Generated by homology with MetaCyc database (JunGeng/Microbiota-D3): Rubisco shunt
Organism: an organism or community that the file does not name
7 reactions and 12 genes.

- 2-phospho-D-glycerate ⇌ 3-phospho-D-glycerate in the system. 2,3-bisphosphoglycerate-independent phosphoglycerate mutase;2,3-bisphosphoglycerate-dependent phosphoglycerate mutase;cofactor-independent phosphoglycerate mutase (EC 5.4.2.12), encoded by WP_004606772.1 or WP_004608347.1 or WP_009249618.1.
- 2-phospho-D-glycerate ⇌ phosphoenolpyruvate + H2O in the system. enolase;phosphoglycerate enolase;phosphopyruvate hydratase (EC 4.2.1.11), encoded by WP_004605626.1.
- ADP + phosphoenolpyruvate + H+ → ATP + pyruvate in the system. pyruvate kinase (EC 2.7.1.40), encoded by WP_004606200.1 or WP_004607882.1.
- D-erythrose 4-phosphate + D-xylulose 5-phosphate ⇌ beta-D-fructofuranose 6-phosphate + D-glyceraldehyde 3-phosphate in the system. transketolase;D-fructose 6-phosphate:D-glyceraldehyde-3-phosphate glycolaldehydetransferase (EC 2.2.1.1), encoded by WP_004607177.1 or WP_004608481.1 or WP_009249512.1.
- Sedoheptulose7-phosphate + D-glyceraldehyde 3-phosphate ⇌ ribose-5-phosphate + D-xylulose 5-phosphate in the system. transketolase;sedoheptulose-7-phosphate:D-glyceraldehyde-3-phosphate glycoaldehyde transferase (EC 2.2.1.1), encoded by WP_004607177.1 or WP_004608481.1 or WP_009249512.1.
- ribose-5-phosphate ⇌ D-ribulose 5-phosphate in the system. ribose-5-phosphate isomerase;ribose-5-phosphate isomerase A;ribose 5-phosphate isomerase (EC 5.3.1.6), encoded by WP_004607429.1 or WP_004607470.1.
- D-ribulose 5-phosphate ⇌ D-xylulose 5-phosphate in the system. ribulose-phosphate 3-epimerase;ribulose phosphate 3-epimerase;pentose-5-phosphate 3-epimerase (EC 5.1.3.1), encoded by WP_009248754.1.